Pathway: Riboflavin metabolism - Burkholderia thailandensis USAMRU Malaysia #20
KEGG pathway bthm00740
Organism: Burkholderia thailandensis USAMRU Malaysia #20 (Prokaryotes > Bacteria > Betaproteobacteria > Burkholderia)
Genes are placed on KEGG's reference pathway by orthology. The organism may not use every step.
Only part of this genome's gene assignments is listed here.
Class: Metabolism > Metabolism of cofactors and vitamins

[Riboflavin biosynthesis, plants and bacteria, GTP => riboflavin/FMN/FAD (module M00125, partly present)]
1. GTP => 2,5-Diamino-6-(5-phospho-D-ribosylamino)pyrimidin-4(3H)-one. GTP + 4 H2O <=> Formate + 2,5-Diamino-6-(5-phospho-D-ribosylamino)pyrimidin-4(3H)-one + 2 Orthophosphate (R00425, EC 3.5.4.25). Catalysed by GTP cyclohydrolase II: ribA (BTRA_4162), BTRA_4347; 3,4-dihydroxy 2-butanone 4-phosphate synthase / GTP cyclohydrolase II: ribB (BTRA_1432).
2. 2,5-Diamino-6-(5-phospho-D-ribosylamino)pyrimidin-4(3H)-one => 5-Amino-6-(5'-phosphoribosylamino)uracil. 2,5-Diamino-6-(5-phospho-D-ribosylamino)pyrimidin-4(3H)-one + H2O <=> 5-Amino-6-(5'-phosphoribosylamino)uracil + Ammonia (R03459, EC 3.5.4.26). Catalysed by diaminohydroxyphosphoribosylaminopyrimidine deaminase / 5-amino-6-(5-phosphoribosylamino)uracil reductase: ribD (BTRA_1441), ribD (BTRA_4351).
3. 5-Amino-6-(5'-phosphoribosylamino)uracil => 5-Amino-6-(5'-phospho-D-ribitylamino)uracil. 5-Amino-6-(5'-phospho-D-ribitylamino)uracil + NADP+ <=> 5-Amino-6-(5'-phosphoribosylamino)uracil + NADPH + H+ (R03458, EC 1.1.1.193). Catalysed by diaminohydroxyphosphoribosylaminopyrimidine deaminase / 5-amino-6-(5-phosphoribosylamino)uracil reductase: ribD.
4. 5-Amino-6-(5'-phospho-D-ribitylamino)uracil => 5-Amino-6-(1-D-ribitylamino)uracil. Reaction R07280.
5. New starting compound: D-Ribulose 5-phosphate => L-3,4-Dihydroxybutan-2-one 4-phosphate. D-Ribulose 5-phosphate <=> L-3,4-Dihydroxybutan-2-one 4-phosphate + Formate (R07281, EC 4.1.99.12). Catalysed by 3,4-dihydroxy 2-butanone 4-phosphate synthase: ribB (BTRA_3448); 3,4-dihydroxy 2-butanone 4-phosphate synthase / GTP cyclohydrolase II: ribB.
6. 5-Amino-6-(1-D-ribitylamino)uracil + L-3,4-Dihydroxybutan-2-one 4-phosphate => 6,7-Dimethyl-8-(D-ribityl)lumazine. 5-Amino-6-(1-D-ribitylamino)uracil + L-3,4-Dihydroxybutan-2-one 4-phosphate <=> 6,7-Dimethyl-8-(D-ribityl)lumazine + 2 H2O + Orthophosphate (R04457, EC 2.5.1.78). Catalysed by 6,7-dimethyl-8-ribityllumazine synthase: ribH (BTRA_1431).
7. 6,7-Dimethyl-8-(D-ribityl)lumazine => Riboflavin. 2 6,7-Dimethyl-8-(D-ribityl)lumazine <=> Riboflavin + 5-Amino-6-(1-D-ribitylamino)uracil (R00066, EC 2.5.1.9). Catalysed by riboflavin synthase: ribE (BTRA_1440).
8. Riboflavin => FMN. ATP + Riboflavin <=> ADP + FMN (R00549, EC 2.7.1.26). Catalysed by riboflavin kinase / FMN adenylyltransferase: ribF (BTRA_3244).
9. FMN => FAD. ATP + FMN <=> Diphosphate + FAD (R00161, EC 2.7.7.2). Catalysed by riboflavin kinase / FMN adenylyltransferase: ribF.

[Further reactions]
  FMN => Reduced FMN. Reduced FMN + NAD+ <=> FMN + NADH + H+ (R05705, EC 1.5.1.36). Catalysed by flavin reductase (NADH): hpaC (BTRA_5373).
  Reduced FMN => Dimethylbenzimidazole. Reduced FMN + Oxygen <=> Dimethylbenzimidazole + D-Erythrose 4-phosphate + H2O (R09083, EC 1.13.11.79). Catalysed by 5,6-dimethylbenzimidazole synthase: bluB (BTRA_1302).
  Dimethylallyl phosphate + Reduced FMN => Prenylated FMNH2. Dimethylallyl phosphate + Reduced FMN <=> Prenylated FMNH2 + Orthophosphate (R11225, EC 2.5.1.129). Catalysed by flavin prenyltransferase: BTRA_964.
  FMN => Reduced FMN. Reduced FMN + NADP+ <=> FMN + NADPH + H+ (R05706, EC 1.5.1.38). Catalysed by FMN reductase: BTRA_3756.
  Riboflavin => Reduced riboflavin. Reduced riboflavin + NAD+ <=> Riboflavin + NADH + H+ (R09750, EC 1.5.1.36). Catalysed by flavin reductase (NADH): hpaC.
  FAD => FADH2. FADH2 + NAD+ <=> FAD + NADH + H+ (R09748, EC 1.5.1.36). Catalysed by flavin reductase (NADH): hpaC.
  Dimethylallyl diphosphate => Dimethylallyl phosphate. Dimethylallyl diphosphate + H2O <=> Dimethylallyl phosphate + Orthophosphate (R12896, EC 3.6.1.-). Catalysed by ADP-ribose diphosphatase: BTRA_2927.
  Prenol => Dimethylallyl phosphate. Prenol + ATP <=> Dimethylallyl phosphate + ADP (R12897, EC 2.7.1.-). Catalysed by hydroxyethylthiazole kinase: BTRA_4361.
